Path2Models BMID000000140242: Retinol metabolism
Organism: Treponema primitia (strain ATCC BAA-887 / DSM 12427 / ZAS-2)
1 reaction and 2 genes.
The model assigns no subsystems; reactions are grouped by the KEGG pathway of their KEGG reaction, so a group may be only a fragment of its pathway. Arrows are two-way because the pipeline did not curate directions.

reaction | equation | compartment | EC | gene rule | PMID
MNXR6164_i: retinyl-palmitate palmitohydrolase | H2O + all-trans-retinyl palmitate <-> H(+) + palmitate + all-trans-retinol | intracellular | 3.1.1.-, 3.1.1.1, 3.1.1.13, 3.1.1.21, 3.1.1.3, 3.1.1.64 | MetaCyc_GH5L_1162_MONOMER or MetaCyc_GH5L_2442_MONOMER | -

Genes: MetaCyc_GH5L_1162_MONOMER, MetaCyc_GH5L_2442_MONOMER